One subsystem of AGORA2 Staphylococcus aureus subsp aureus GR1, a genome-scale metabolic model of Staphylococcus aureus subsp aureus GR1, version 2.01: 4 reactions and 4 genes.

reaction | equation | compartment | EC | gene rule | PMID
Adenine Phosphoribosyltransferase | Adenine + 5-Phospho-alpha-D-ribose 1-diphosphate → AMP + Diphosphate | cytosol | 2.4.2.7, 2.4.2.8 | OOK_RS0104890 | -
Guanine Phosphoribosyltransferase | Guanine + 5-Phospho-alpha-D-ribose 1-diphosphate → GMP + Diphosphate | cytosol | 2.4.2.22, 2.4.2.7, 2.4.2.8 | OOK_RS0101770 | -
Hypoxanthine Phosphoribosyltransferase (Hypoxanthine) | Hypoxanthine + 5-Phospho-alpha-D-ribose 1-diphosphate → IMP + Diphosphate | cytosol | 2.4.2.8 | OOK_RS0101770 | -
uracil phosphoribosyltransferase | 5-Phospho-alpha-D-ribose 1-diphosphate + uracil → Diphosphate + UMP | cytosol | 2.4.2.9 | (OOK_RS0104190 or OOK_RS0108975) and OOK_RS0104190 | -

Genes: OOK_RS0104890, OOK_RS0101770, OOK_RS0104190, OOK_RS0108975

Subsystem: Nucleotide salvage pathway